filtered-Reactions.tbl (DriesClose/Validation-PaRMMoSaHN): ethylmalonyl-CoA pathway
Organism: an organism or community that the file does not name
14 reactions and 8 genes.

- 2 Acetyl-CoA ⇌ CoA + Acetoacetyl-CoA in the cytosol. Acetyl-CoA:acetyl-CoA C-acetyltransferase (EC 2.3.1.16, 2.3.1.9), encoded by NOEMGP_10645 or NOEMGP_14215 or NOEMGP_15040.
- H+ + NADPH + Acetoacetyl-CoA → NADP + (R)-3-Hydroxybutanoyl-CoA in the cytosol. (R)-3-Hydroxybutanoyl-CoA:NADP+ oxidoreductase (EC 1.1.1.36), encoded by NOEMGP_04060 or NOEMGP_14435.
- (R)-3-Hydroxybutanoyl-CoA ⇌ H2O + Crotonyl-CoA in the cytosol. (3R)-3-Hydroxybutanoyl-CoA hydro-lyase (EC 4.2.1.150), no gene assigned.
- (S)-3-Hydroxybutyryl-CoA ⇌ H2O + Crotonyl-CoA in the cytosol. (S)-3-Hydroxybutanoyl-CoA hydro-lyase (EC 4.2.1.150), no gene assigned.
- H+ + H2O + Crotonyl-CoA ⇌ 3-Hydroxybutanoyl-CoA in the cytosol. rxn03874 (EC 4.2.1.150), no gene assigned.
- 2 H+ + NADPH + Acetoacetyl-CoA → NADP + 3-Hydroxybutanoyl-CoA in the cytosol. (S)-3-Hydroxybutanoyl-CoA:NADP+ oxidoreductase (EC 1.1.1.157), encoded by NOEMGP_04060 or NOEMGP_10635 or NOEMGP_14205 or NOEMGP_14435 or NOEMGP_15045.
- NAD + M_3_Hydroxybutyryl_CoA ⇌ 2 H+ + NADH + Acetoacetyl-CoA in the cytosol. 3_Hydroxybutyryl_CoA_reductase (EC 1.1.1.36), encoded by NOEMGP_04060 or NOEMGP_14435.
- Acetyl-CoA + Butyryl-CoA ⇌ CoA + 3-Oxohexanoyl-CoA in the cytosol. butanoyl-CoA:acetyl-CoA C-butanoyltransferase (EC 2.3.1.9, 2.3.1.16), encoded by NOEMGP_10645 or NOEMGP_14215 or NOEMGP_15040.
- H+ + NADPH + 3-Oxohexanoyl-CoA ⇌ NADP + (R)-Hydroxyhexanoyl-CoA in the cytosol. (3R)-3-Hydroxyacyl-CoA:NADP+ oxidoreductase (EC 1.1.1.36), encoded by NOEMGP_04060 or NOEMGP_14435.
- NADP + (R)-3-Hydroxyacyl-CoA ⇌ H+ + NADPH + 3-Oxoacyl-CoA in the cytosol. (3R)-3-Hydroxyacyl-CoA:NADP+ oxidoreductase (EC 1.1.1.36), encoded by NOEMGP_04060 or NOEMGP_14435.
- H+ + NADPH + 3-Oxodecanoyl-CoA ⇌ NADP + (R)-Hydroxydecanoyl-CoA in the cytosol. (3R)-3-Hydroxyacyl-CoA:NADP+ oxidoreductase (EC 1.1.1.36), encoded by NOEMGP_04060 or NOEMGP_14435.
- H+ + NADPH + 3-Oxododecanoyl-CoA ⇌ NADP + (R)-3-Hydroxydodecanoyl-CoA in the cytosol. (R)-Hydroxyacyl-CoA:NADP oxidoreductase (EC 1.1.1.36), encoded by NOEMGP_04060 or NOEMGP_14435.
- H+ + NADPH + 3-Oxotetradecanoyl-CoA ⇌ NADP + (R)-3-hydroxytetradecanoyl-coa in the cytosol. (3R)-3-Hydroxyacyl-CoA:NADP+ oxidoreductase (EC 1.1.1.36), encoded by NOEMGP_04060 or NOEMGP_14435.
- H+ + NADPH + 3-Oxooctanoyl-CoA ⇌ NADP + (R)-Hydroxyoctanoyl-CoA in the cytosol. (3R)-3-Hydroxyacyl-CoA:NADP+ oxidoreductase (EC 1.1.1.36), encoded by NOEMGP_04060 or NOEMGP_14435.